37330.24 (emmamglass/ProbioticsAndWomensHealth): Phenylpropanoid biosynthesis
Organism: Nocardia nova
8 reactions and 10 genes.
The model file names no subsystems; reactions are grouped by the subsystem or pathway that their identifiers have in BiGG, VMH, KEGG or MetaCyc, so a group may be only a fragment of its pathway.
Identifiers like mfol:DXT68_14260 are KEGG genes, often of other species, which seem to stand in for this genome's matching genes.

1. Beta-D-Glucosyl-2-Coumarinate Glucohydrolase, EC 3.2.1.21
   beta-D-Glucosyl-2-coumarinate + H2O <-> beta-D-Glucose + 2-Coumarinate  (cytosol)
   Genes: mfol:DXT68_14260 or nno:NONO_c47140 or lxy:O159_27230 or nno:NONO_c40480 or nno:NONO_c40540 or nno:NONO_c29350

2. S-Adenosyl-L-Methionine:Caffeoyl-Coa 3-O-Methyltransferase, EC 2.1.1.104
   5-Hydroxyferuloyl-CoA + S-Adenosyl-L-methionine <-> Sinapoyl-CoA + S-Adenosyl-homocysteine + H+  (cytosol)
   Genes: mhd:Marky_1547 or rca:Rcas_1933

3. 2.3.1.133-RXN
   4-Coumaroyl-CoA + Shikimate -> 4-Coumaroylshikimate + CoA  (cytosol)
   Genes: src:M271_21085

4. Caffeoyl-Coa:Quinate O-(3,4-Dihydroxycinnamoyl)Transferase, EC 2.3.1.133, 2.3.1.99, 3.1.2.-
   Quinate + Caffeoyl-CoA <-> Chlorogenate + CoA  (cytosol)
   Genes: src:M271_21085

5. RXN-2601, EC 2.3.1.133
   4-Coumaroyl-CoA + Quinate <-> p-Coumaroyl quinic acid + CoA  (cytosol)
   Genes: src:M271_21085

6. 5-O-caffeoylshikimic acid:shikimate hydroxycinnamoyltransferase, EC 2.3.1.133, 3.1.2.-
   Caffeoyl-CoA + Shikimate -> 5-O-Caffeoylshikimic acid + CoA  (cytosol)
   Genes: src:M271_21085

7. phenylacrylic acid decarboxylase, EC 4.1.1.-
   4-Coumarate + H+ -> 4-Vinylphenol + CO2  (cytosol)
   Genes: cai:Caci_3657

8. rxn02415, EC 4.1.1.-
   Caffeate + H+ -> 3,4-Dihydroxystyrene + CO2  (cytosol)
   Genes: cai:Caci_3657